Galactose metabolism in Riemerella anatipestifer RA-CH-2
Subsystem of Path2Models BMID000000142173, a genome-scale metabolic model of Riemerella anatipestifer RA-CH-2. It holds 7 reactions and 4 genes.
The model assigns no subsystems; reactions are grouped by the KEGG pathway of their KEGG reaction, so a group may be only a fragment of its pathway. Arrows are two-way because the pipeline did not curate directions.

1. ATP:alpha-D-glucose 6-phosphotransferase, EC 2.7.1.1, 2.7.1.2
   H(+) + alpha-D-glucose 6-phosphate(2-) + ADP <-> ATP + alpha-D-glucose  (intracellular)
   Genes: G148_0255 or G148_2037

2. alpha-D-Glucose 6-phosphate phosphohydrolase, EC 3.1.3.9
   H2O + alpha-D-glucose 6-phosphate(2-) <-> phosphate + alpha-D-glucose  (intracellular)
   Genes: G148_0255 or G148_2037

3. ATP:D-tagatose-6-phosphate 1-phosphotransferase, EC 2.7.1.11, 2.7.1.144, 2.7.1.145, 2.7.1.56
   H(+) + D-tagatose 1,6-bisphosphate + ADP <-> ATP + D-tagatofuranose 6-phosphate(2-)  (intracellular)
   Genes: G148_1024

4. CTP:D-Tagatose 6-phosphate 1-phosphotransferase, EC 2.7.1.11
   2 H(+) + D-tagatose 1,6-bisphosphate + CDP <-> CTP(3-) + D-tagatofuranose 6-phosphate(2-)  (intracellular)
   Genes: G148_1024

5. UTP:D-Tagatose 6-phosphate 1-phosphotransferase, EC 2.7.1.11
   2 H(+) + D-tagatose 1,6-bisphosphate + UDP <-> UTP (3-) + D-tagatofuranose 6-phosphate(2-)  (intracellular)
   Genes: G148_1024

6. ITP:D-Tagatose 6-phosphate 1-phosphotransferase, EC 2.7.1.11
   2 H(+) + D-tagatose 1,6-bisphosphate + IDP <-> ITP(3-) + D-tagatofuranose 6-phosphate(2-)  (intracellular)
   Genes: G148_1024

7. UDP-glucose 4-epimerase, EC 5.1.3.2
   UDP-D-glucose(2-) <-> UDP-alpha-D-galactose  (intracellular)
   Genes: G148_1240

Genes: G148_0255, G148_2037, G148_1024, G148_1240